999416.50 (emmamglass/PATHGENN): Selenocompound metabolism
Organism: Parabacteroides distasonis CL03T12C09
6 reactions and 23 genes.
The model file names no subsystems; reactions are grouped by the subsystem or pathway that their identifiers have in BiGG, VMH, KEGG or MetaCyc, so a group may be only a fragment of its pathway.
The model names genes by KEGG entries, such as sno:Snov_3279. These are probably homologs, not this organism's own genes.

1. ATP:selenate adenylyltransferase (rxn23129_c), EC 2.7.7.4
   Selenate + ATP ⇌ PPi + Adenylylselenate  (cytosol)
   Genes: sno:Snov_3279 or pmob:HG718_01310 or pdi:BDI_0796 or pdi:BDI_0795 or aol:S58_11700 or gak:X907_0578 or bbt:BBta_6984 or bra:BRADO1063

2. Hydrogen selenide:NADP+ oxidoreductase (rxn32752_c), EC 1.8.1.-, 1.8.1.9
   Selenite + 3 NADPH + 4 H+ ⇌ 3 H2O + 3 NADP + Selenide  (cytosol)
   Genes: mshg:MSG_02142 or tfa:BW733_11380 or tsm:ASU32_13775 or noe:CLI64_19155 or parc:CI960_13035 or tnr:Thena_0898 or mste:MSTE_02679

3. Selenide,Water Dikinase (rxn27531_c), EC 2.7.9.3
   H2O + ATP + Selenide ⇌ Selenophosphate + Phosphate + AMP + H+  (cytosol)
   Genes: halc:EY643_18935 or bmed:GYM46_14115

4. methaneselenol:NADP+ oxidoreductase (rxn16213_c), EC 1.8.1.9
   Methylselenic acid + 2 NADPH + 3 H+ ⇌ Methaneselenol + 2 H2O + 2 NADP  (cytosol)
   Genes: mshg:MSG_02142 or tfa:BW733_11380 or tsm:ASU32_13775 or noe:CLI64_19155 or parc:CI960_13035 or tnr:Thena_0898 or mste:MSTE_02679

5. Selenocystathionine L-homocysteine-lyase (deaminating) (rxn03379_c), EC 4.4.1.8
   Selenocystathionine + H2O ⇌ NH3 + Pyruvate + Selenohomocysteine  (cytosol)
   Genes: parc:CI960_08625 or parc:CI960_16825

6. 5-methyltetrahydropteroyltri-L-glutamate:L-selenohomocysteine Se-methyltransferase (rxn16206_c), EC 2.1.1.13, 2.1.1.14
   5-Methyltetrahydropteroyltri-L-glutamate + Selenohomocysteine ⇌ Tetrahydropteroyltri-L-glutamate + Selenomethionine  (cytosol)
   Genes: dtu:Dtur_0729 or ade:Adeh_0085 or daa:AKL17_2636 or parc:CI960_12965

Genes: sno:Snov_3279, pmob:HG718_01310, pdi:BDI_0796, pdi:BDI_0795, aol:S58_11700, gak:X907_0578, bbt:BBta_6984, bra:BRADO1063, dtu:Dtur_0729, ade:Adeh_0085, daa:AKL17_2636, parc:CI960_12965, mshg:MSG_02142, tfa:BW733_11380, tsm:ASU32_13775, noe:CLI64_19155, parc:CI960_13035, tnr:Thena_0898, mste:MSTE_02679, halc:EY643_18935, bmed:GYM46_14115, parc:CI960_08625, parc:CI960_16825